Path2Models BMID000000140642: Phenylalanine, tyrosine and tryptophan biosynthesis
Organism: Rothia dentocariosa (strain ATCC 17931 / CDC X599 / XDIA)
29 reactions and 38 genes.
The model assigns no subsystems; reactions are grouped by the KEGG pathway of their KEGG reaction, so a group may be only a fragment of its pathway. Arrows are two-way because the pipeline did not curate directions.

reaction | equation | compartment | EC | gene rule | PMID
MNXR5139_i: L-serine hydro-lyase [adding 1-C-(indol-3-yl)glycerol 3-phosphate; L-tryptophan and glyceraldehyde-3-phosphate-forming] | H2O + D-glyceraldehyde 3-phosphate + L-tryptophan zwitterion ⇌ L-serine + (1S,2R)-1-C-(indol-3-yl)glycerol 3-phosphate(2-) | intracellular | 4.2.1.20 | trpB [HMPREF0733_11822] or trpA [HMPREF0733_11823] or MetaCyc_GHPW_1874_MONOMER or MetaCyc_GHPW_1875_MONOMER | -
MNXR5141_i: (1S,2R)-1-C-(indol-3-yl)glycerol 3-phosphate D-glyceraldehyde-3-phosphate-lyase | indole + D-glyceraldehyde 3-phosphate ⇌ (1S,2R)-1-C-(indol-3-yl)glycerol 3-phosphate(2-) | intracellular | 4.1.2.8, 4.2.1.20 | trpA [HMPREF0733_11823] or MetaCyc_GHPW_1874_MONOMER or MetaCyc_GHPW_1875_MONOMER | -
MNXR3091_i: 1-(2-Carboxyphenylamino)-1-deoxy-D-ribulose-5-phosphate carboxy-lyase(cyclizing) | H(+) + 1-(2-carboxylatophenylamino)-1-deoxy-D-ribulose 5-phosphate(3-) ⇌ CO(2) + H2O + (1S,2R)-1-C-(indol-3-yl)glycerol 3-phosphate(2-) | intracellular | 4.1.1.48 | trpC [HMPREF0733_11821] or MetaCyc_GHPW_1873_MONOMER | -
MNXR4404_i: prephenate hydro-lyase (decarboxylating; phenylpyruvate-forming) | H(+) + prephenate ⇌ CO(2) + H2O + keto-phenylpyruvate | intracellular | 1.3.1.12, 4.2.1.51, 4.2.1.91 | pheA [HMPREF0733_10755] or MetaCyc_GHPW_770_MONOMER | -
MNXR8552_i: L-arogenate hydro-lyase (decarboxylating; L-phenylalanine-forming) | H(+) + L-arogenate(1-) ⇌ CO(2) + H2O + L-phenylalanine | intracellular | 4.2.1.51, 4.2.1.91 | pheA [HMPREF0733_10755] | -
MNXR4402_i: Prephenate:NAD+ oxidoreductase(decarboxylating) | prephenate + NAD(+) ⇌ NADH(2-) + CO(2) + 3-(4-hydroxyphenyl)pyruvate | intracellular | 1.3.1.12, 1.3.1.43, 1.3.1.52 | HMPREF0733_RS07755 [HMPREF0733_11630] or MetaCyc_GHPW_1673_MONOMER | -
MNXR32524_i: L-tyrosine:2-oxoglutarate aminotransferase | 2-oxoglutarate + L-tyrosine zwitterion ⇌ 3-(4-hydroxyphenyl)pyruvate + L-glutamate | intracellular | 2.6.1.1, 2.6.1.5, 2.6.1.57, 2.6.1.9 | HMPREF0733_RS02960 [HMPREF0733_10626] | -
MNXR4403_i: Prephenate:NADP+ oxidoreductase(decarboxylating) | CO(2) + 3-(4-hydroxyphenyl)pyruvate + NADPH ⇌ NADP(+) + prephenate | intracellular | 1.3.1.13, 1.3.1.43 | HMPREF0733_RS07755 [HMPREF0733_11630] | -
MNXR55917_i: Shikimate:NADP+ 3-oxidoreductase | H(+) + NADPH + 3-Dehydroshikimate ⇌ NADP(+) + shikimate | intracellular | 1.1.1.25, 1.1.1.282 | HMPREF0733_RS04190 [HMPREF0733_10885] or HMPREF0733_RS09580 [HMPREF0733_12001] or MetaCyc_GHPW_900_MONOMER or MetaCyc_GHPW_2055_MONOMER | -
MNXR4842_i: ATP:shikimate 3-phosphotransferase | H(+) + 3-phosphoshikimate + ADP ⇌ ATP + shikimate | intracellular | 2.7.1.71 | HMPREF0733_RS09570 [HMPREF0733_11999] or MetaCyc_GHPW_2053_MONOMER | -
MNXR59365_i: Shikimate:pyrroloquinoline-quinone 3-oxidoreductase | 3-Dehydroshikimate + pyrroloquinoline quinol(3-) ⇌ pyrroloquinoline quinone + shikimate | intracellular | 1.1.5.8, 1.1.99.25 | HMPREF0733_RS04190 [HMPREF0733_10885] or HMPREF0733_RS09580 [HMPREF0733_12001] | -
MNXR56274_i: shikimate:NAD+ 3-oxidoreductase | H(+) + NADH(2-) + 3-Dehydroshikimate ⇌ shikimate + NAD(+) | intracellular | 1.1.1.-, 1.1.1.25, 1.1.1.282 | HMPREF0733_RS04190 [HMPREF0733_10885] or HMPREF0733_RS09580 [HMPREF0733_12001] | -
MNXR7121_i: L-phenylalanine:NAD+ oxidoreductase (deaminating) | H2O + NAD(+) + L-phenylalanine ⇌ H(+) + NADH(2-) + NH4(+) + keto-phenylpyruvate | intracellular | 1.4.1.20, 1.4.1.9 | HMPREF0733_RS02960 [HMPREF0733_10626] | -
MNXR729_i: chorismate pyruvate-lyase (amino-accepting; anthranilate-forming) | H(+) + anthranilate + H2O + pyruvate ⇌ NH4(+) + chorismate(2-) | intracellular | 4.1.3.27 | HMPREF0733_RS08695 [HMPREF0733_11818] | -
MNXR1160_i: 5-O-(1-Carboxyvinyl)-3-phosphoshikimate phosphate-lyase (chorismate-forming) | chorismate(2-) + phosphate ⇌ 5-O-(1-carboxylatovinyl)-3-phosphonatoshikimate | intracellular | 4.2.3.5 | aroC [HMPREF0733_12000] or MetaCyc_GHPW_2054_MONOMER | -
MNXR4464_i: Phosphoenolpyruvate:3-phosphoshikimate 5-O-(1-carboxyvinyl)-transferase | 3-phosphoshikimate + phosphoenolpyruvate ⇌ 5-O-(1-carboxylatovinyl)-3-phosphonatoshikimate + phosphate | intracellular | 2.5.1.19 | aroA [HMPREF0733_10031] or MetaCyc_GHPW_32_MONOMER | -
MNXR32743_i: Chorismate pyruvate-lyase (amino-accepting) | H(+) + anthranilate + pyruvate + L-glutamate ⇌ chorismate(2-) + L-glutamine zwitterion | intracellular | 4.1.3.27 | HMPREF0733_RS08695 [HMPREF0733_11818] or MetaCyc_GHPW_967_MONOMER or MetaCyc_GHPW_1870_MONOMER | -
MNXR1159_i: Chorismate pyruvatemutase | chorismate(2-) ⇌ prephenate | intracellular | 5.4.99.5 | HMPREF0733_RS00345 [HMPREF0733_10069] or MetaCyc_GHPW_71_MONOMER | -
MNXR10200_i: L-Phenylalanine:oxygen oxidoreductase (deaminating) | H2O + dioxygen + L-phenylalanine ⇌ NH4(+) + keto-phenylpyruvate + hydrogen peroxide | intracellular | 1.4.3.2 | HMPREF0733_RS02960 [HMPREF0733_10626] | -
MNXR14134_i: L-Tyrosine:oxygen oxidoreductase (deaminating) | H(+) + H2O + dioxygen + L-tyrosine zwitterion ⇌ H(+) + NH4(+) + 3-(4-hydroxyphenyl)pyruvate + hydrogen peroxide | intracellular | 1.4.3.2 | HMPREF0733_RS02960 [HMPREF0733_10626] | -
MNXR18726_i: L-tyrosine:pyruvate aminotransferase | pyruvate + L-tyrosine zwitterion ⇌ 3-(4-hydroxyphenyl)pyruvate + L-alanine zwitterion | intracellular | 2.6.1.58 | HMPREF0733_RS02960 [HMPREF0733_10626] | -
MNXR8072_i: L-phenylalanine:pyruvate aminotransferase | pyruvate + L-phenylalanine ⇌ keto-phenylpyruvate + L-alanine zwitterion | intracellular | 2.6.1.58 | HMPREF0733_RS02960 [HMPREF0733_10626] | -
MNXR32168_i: L-Phenylalanine:2-oxoglutarate aminotransferase | 2-oxoglutarate + L-phenylalanine ⇌ keto-phenylpyruvate + L-glutamate | intracellular | 2.6.1.1, 2.6.1.24, 2.6.1.42, 2.6.1.5, 2.6.1.57, 2.6.1.58, 2.6.1.60, 2.6.1.7, 2.6.1.9 | HMPREF0733_RS02960 [HMPREF0733_10626] or MetaCyc_GHPW_207_MONOMER or MetaCyc_GHPW_354_MONOMER | -
MNXR5140_i: L-serine hydro-lyase (adding indole; L-tryptophan-forming) | H2O + L-tryptophan zwitterion ⇌ indole + L-serine | intracellular | 4.2.1.122, 4.2.1.20 | trpB [HMPREF0733_11822] or trpA [HMPREF0733_11823] or MetaCyc_GHPW_1874_MONOMER or MetaCyc_GHPW_1875_MONOMER | -
MNXR1486_i: Phosphoenolpyruvate:D-erythrose-4-phosphate C-(1-carboxyvinyl)transferase (phosphate hydrolysing, 2-carboxy-2-oxoethyl-forming) | H2O + D-erythrose 4-phosphate(2-) + phosphoenolpyruvate ⇌ 7-phospho-2-dehydro-3-deoxy-D-arabino-heptonate + phosphate | intracellular | 2.5.1.54, 4.1.2.15 | HMPREF0733_RS07885 [HMPREF0733_11656] or MetaCyc_GHPW_1700_MONOMER | -
MNXR1594_i: 2-Dehydro-3-deoxy-D-arabino-heptonate 7-phosphate phosphate-lyase (cyclyzing) | (-)-3-dehydroquinate + phosphate ⇌ 7-phospho-2-dehydro-3-deoxy-D-arabino-heptonate | intracellular | 4.2.3.4, 4.6.1.3 | aroB [HMPREF0733_11998] or MetaCyc_GHPW_2052_MONOMER | -
MNXR55047_i: N-(5-Phospho-D-ribosyl)anthranilate:pyrophosphate phosphoribosyl-transferase | anthranilate + 5-phosphoribosyl diphosphate ⇌ diphosphate(3-) + N-(5-phosphonato-beta-D-ribosyl)anthranilate | intracellular | 2.4.2.18 | trpD [HMPREF0733_11931] or MetaCyc_GHPW_1985_MONOMER | -
MNXR4422_i: N-(5-Phospho-beta-D-ribosyl)anthranilate ketol-isomerase | N-(5-phosphonato-beta-D-ribosyl)anthranilate ⇌ 1-(2-carboxylatophenylamino)-1-deoxy-D-ribulose 5-phosphate(3-) | intracellular | 5.3.1.24 | HMPREF0733_RS07560 [HMPREF0733_11594] or MetaCyc_GHPW_401_MONOMER | -
MNXR55233_i: 3-Dehydroquinate hydro-lyase | H2O + 3-Dehydroshikimate ⇌ (-)-3-dehydroquinate | intracellular | 4.2.1.10 | aroQ [HMPREF0733_10468] or MetaCyc_GHPW_476_MONOMER | -

Genes: trpB, trpA, MetaCyc_GHPW_1874_MONOMER, MetaCyc_GHPW_1875_MONOMER, HMPREF0733_RS02960, HMPREF0733_RS07885, MetaCyc_GHPW_1700_MONOMER, aroC, MetaCyc_GHPW_2054_MONOMER, trpC, MetaCyc_GHPW_1873_MONOMER, HMPREF0733_RS07560, MetaCyc_GHPW_401_MONOMER, trpD, MetaCyc_GHPW_1985_MONOMER, HMPREF0733_RS08695, MetaCyc_GHPW_967_MONOMER, MetaCyc_GHPW_1870_MONOMER, HMPREF0733_RS00345, MetaCyc_GHPW_71_MONOMER, pheA, MetaCyc_GHPW_770_MONOMER, HMPREF0733_RS07755, MetaCyc_GHPW_1673_MONOMER, aroA, MetaCyc_GHPW_32_MONOMER, HMPREF0733_RS09570, MetaCyc_GHPW_2053_MONOMER, HMPREF0733_RS04190, HMPREF0733_RS09580, MetaCyc_GHPW_900_MONOMER, MetaCyc_GHPW_2055_MONOMER, aroQ, MetaCyc_GHPW_476_MONOMER, aroB, MetaCyc_GHPW_2052_MONOMER, MetaCyc_GHPW_207_MONOMER, MetaCyc_GHPW_354_MONOMER